Transport, Lysosomal in Homo sapiens
Subsystem of iCEM (opencobra/cobratoolbox), a genome-scale metabolic model of Homo sapiens. It holds 40 reactions and 23 genes.

1. 5-glutamyl-10FTHF transport, lysosomal
   10-formyltetrahydrofolate-[Glu](5) [cytosol] => 10-formyltetrahydrofolate-[Glu](5) [lysosome]

2. 6-glutamyl-10FTHF transport, lysosomal
   10-formyltetrahydrofolate-[Glu](6) [cytosol] => 10-formyltetrahydrofolate-[Glu](6) [lysosome]

3. 7-glutamyl-10FTHF transport, lysosomal
   10-formyltetrahydrofolate-[Glu](7) [cytosol] => 10-formyltetrahydrofolate-[Glu](7) [lysosome]

4. 10-Formyltetrahydrofolate lysosomal transport via diffusion
   10-Formyltetrahydrofolate [cytosol] <=> 10-Formyltetrahydrofolate [lysosome]

5. 5-glutamyl-DHF transport, lysosomal
   pentaglutamyl folate (DHF) [cytosol] => pentaglutamyl folate (DHF) [lysosome]

6. 5-glutamyl-THF transport, lysosomal
   pentaglutamyl folate (THF) [cytosol] => pentaglutamyl folate (THF) [lysosome]

7. 6-glutamyl-DHF transport, lysosomal
   hexaglutamyl folate (DHF) [cytosol] => hexaglutamyl folate (DHF) [lysosome]

8. 6-glutamyl-THF transport, lysosomal
   hexaglutamyl folate (THF) [cytosol] => hexaglutamyl folate (THF) [lysosome]

9. 7-glutamyl-DHF transport, lysosomal
   heptaglutamyl folate (DHF) [cytosol] => heptaglutamyl folate (DHF) [lysosome]

10. 7-glutamyl-THF transport, lysosomal
   heptaglutamyl folate (THF) [cytosol] => heptaglutamyl folate (THF) [lysosome]

11. N-acetyl-glucosamine lysosomal efflux
   N-Acetyl-D-glucosamine [lysosome] => N-Acetyl-D-glucosamine [cytosol]

12. N-acetylneuraminate transport into lysososme
   H+ [cytosol] + N-Acetylneuraminate [cytosol] <=> H+ [lysosome] + N-Acetylneuraminate [lysosome]
   Genes: SLC17A5

13. V-type ATPase, H+ transporting, lysosomal, EC 3.6.3.14
   H2O [cytosol] + ATP(4-) [cytosol] + 3 H+ [cytosol] => ADP [cytosol] + phosphate [cytosol] + 4 H+ [lysosome]
   Genes: (ATP6V0A4 and ATP6V0B and ATP6V0C and ATP6V0E1 and ATP6V0D2 or ATP6V0A4 and ATP6V0B and ATP6V0C and ATP6V0E1 and ATP6V0D1 or ATP6V0B and ATP6V0C and ATP6V0E1 and ATP6V0A1 and ATP6V0D2 or ATP6V0B and ATP6V0C and ATP6V0E1 and ATP6V0A1 and ATP6V0D1 or ATP6V0B and ATP6V0C and ATP6V0E1 and ATP6V0A4 and ATP6V0D2 or ATP6V0B and ATP6V0C and ATP6V0E1 and TCIRG1 and ATP6V0D1 or ATP6V0B and ATP6V0C and ATP6V0E1 and ATP6V0D2 and ATP6V0A4 or ATP6V0B and ATP6V0C and ATP6V0E1 and ATP6V0D1 and ATP6V0A2 or ATP6V0B and ATP6V0C and ATP6V0E1 and TCIRG1 and ATP6V0D2 or ATP6V0B and ATP6V0C and ATP6V0E1 and ATP6V0A4 and ATP6V0D1 or ATP6V0B and ATP6V0C and ATP6V0E1 and ATP6V0D2 and ATP6V0A2 or ATP6V0B and ATP6V0C and ATP6V0E1 and ATP6V0D1 and ATP6V0A4 or ATP6V0B and ATP6V0C and ATP6V0E1 and TCIRG1 and ATP6V0D2 or ATP6V0B and ATP6V0C and ATP6V0E1 and TCIRG1 and ATP6V0D1) and (ATP6V1D and ATP6V1F and ATP6V1E1 and ATP6V1C2 and ATP6V1A and ATP6V1H and ATP6V1G1 and ATP6V1B2 or ATP6V1D and ATP6V1F and ATP6V1G3 and ATP6V1C2 and ATP6V1B1 and ATP6V1E2 and ATP6V1H and ATP6V1A or ATP6V1D and ATP6V1H and ATP6V1F and ATP6V1G2 and ATP6V1E2 and ATP6V1A and ATP6V1B2 and ATP6V1C1 or ATP6V1D and ATP6V1F and ATP6V1C2 and ATP6V1G2 and ATP6V1A and ATP6V1E2 and ATP6V1H and ATP6V1B2 or ATP6V1D and ATP6V1F and ATP6V1G2 and ATP6V1H and ATP6V1E1 and ATP6V1C1 and ATP6V1A and ATP6V1B2 or ATP6V1D and ATP6V1H and ATP6V1F and ATP6V1G2 and ATP6V1E1 and ATP6V1A and ATP6V1C1 and ATP6V1B2 or ATP6V1D and ATP6V1H and ATP6V1F and ATP6V1G3 and ATP6V1E1 and ATP6V1B1 and ATP6V1A and ATP6V1C1 or ATP6V1D and ATP6V1F and ATP6V1C2 and ATP6V1E2 and ATP6V1G3 and ATP6V1H and ATP6V1A and ATP6V1B2 or ATP6V1D and ATP6V1F and ATP6V1G3 and ATP6V1E1 and ATP6V1B1 and ATP6V1A and ATP6V1H and ATP6V1C1 or ATP6V1D and ATP6V1F and ATP6V1H and ATP6V1E1 and ATP6V1C2 and ATP6V1G2 and ATP6V1B1 and ATP6V1A or ATP6V1D and ATP6V1F and ATP6V1G2 and ATP6V1C1 and ATP6V1A and ATP6V1E2 and ATP6V1H and ATP6V1B2 or ATP6V1D and ATP6V1H and ATP6V1F and ATP6V1A and ATP6V1E2 and ATP6V1G1 and ATP6V1C1 and ATP6V1B2 or ATP6V1D and ATP6V1H and ATP6V1F and ATP6V1G2 and ATP6V1C2 and ATP6V1B1 and ATP6V1E2 and ATP6V1A or ATP6V1D and ATP6V1F and ATP6V1G2 and ATP6V1B1 and ATP6V1E1 and ATP6V1C1 and ATP6V1A and ATP6V1H or ATP6V1D and ATP6V1F and ATP6V1E2 and ATP6V1G3 and ATP6V1H and ATP6V1A and ATP6V1B2 and ATP6V1C1 or ATP6V1D and ATP6V1H and ATP6V1F and ATP6V1G2 and ATP6V1E2 and ATP6V1C1 and ATP6V1A and ATP6V1B2 or ATP6V1D and ATP6V1F and ATP6V1H and ATP6V1E1 and ATP6V1B1 and ATP6V1A and ATP6V1G3 and ATP6V1C1 or ATP6V1D and ATP6V1H and ATP6V1F and ATP6V1G2 and ATP6V1E1 and ATP6V1C1 and ATP6V1B1 and ATP6V1A or ATP6V1D and ATP6V1F and ATP6V1E1 and ATP6V1A and ATP6V1H and ATP6V1G3 and ATP6V1C1 and ATP6V1B2 or ATP6V1D and ATP6V1H and ATP6V1F and ATP6V1G2 and ATP6V1B1 and ATP6V1E2 and ATP6V1C1 and ATP6V1A or ATP6V1D and ATP6V1F and ATP6V1G2 and ATP6V1E2 and ATP6V1H and ATP6V1A and ATP6V1B2 and ATP6V1C1 or ATP6V1D and ATP6V1H and ATP6V1F and ATP6V1B1 and ATP6V1A and ATP6V1E2 and ATP6V1G1 and ATP6V1C1 or ATP6V1D and ATP6V1H and ATP6V1F and ATP6V1G2 and ATP6V1B1 and ATP6V1E2 and ATP6V1C1 and ATP6V1A or ATP6V1D and ATP6V1F and ATP6V1G3 and ATP6V1C2 and ATP6V1B1 and ATP6V1A and ATP6V1E2 and ATP6V1H or ATP6V1D and ATP6V1F and ATP6V1C2 and ATP6V1B1 and ATP6V1E2 and ATP6V1G3 and ATP6V1H and ATP6V1A or ATP6V1D and ATP6V1F and ATP6V1G2 and ATP6V1B1 and ATP6V1H and ATP6V1E1 and ATP6V1A and ATP6V1C1 or ATP6V1D and ATP6V1H and ATP6V1F and ATP6V1G3 and ATP6V1E1 and ATP6V1C1 and ATP6V1A and ATP6V1B2 or ATP6V1D and ATP6V1H and ATP6V1F and ATP6V1G3 and ATP6V1E2 and ATP6V1A and ATP6V1B2 and ATP6V1C1 or ATP6V1D and ATP6V1F and ATP6V1G3 and ATP6V1E1 and ATP6V1A and ATP6V1H and ATP6V1C1 and ATP6V1B2 or ATP6V1D and ATP6V1H and ATP6V1F and ATP6V1B1 and ATP6V1E2 and ATP6V1G3 and ATP6V1C1 and ATP6V1A or ATP6V1D and ATP6V1F and ATP6V1E2 and ATP6V1G3 and ATP6V1H and ATP6V1C1 and ATP6V1A and ATP6V1B2 or ATP6V1D and ATP6V1F and ATP6V1C2 and ATP6V1G2 and ATP6V1B1 and ATP6V1E2 and ATP6V1H and ATP6V1A or ATP6V1D and ATP6V1H and ATP6V1F and ATP6V1G3 and ATP6V1E1 and ATP6V1C2 and ATP6V1A and ATP6V1B2 or ATP6V1D and ATP6V1H and ATP6V1F and ATP6V1C2 and ATP6V1A and ATP6V1E2 and ATP6V1G1 and ATP6V1B2 or ATP6V1D and ATP6V1F and ATP6V1C1 and ATP6V1G2 and ATP6V1A and ATP6V1E2 and ATP6V1H and ATP6V1B2 or ATP6V1D and ATP6V1F and ATP6V1G3 and ATP6V1B1 and ATP6V1E2 and ATP6V1H and ATP6V1C1 and ATP6V1A or ATP6V1D and ATP6V1H and ATP6V1F and ATP6V1E1 and ATP6V1G2 and ATP6V1B1 and ATP6V1A and ATP6V1C1 or ATP6V1D and ATP6V1F and ATP6V1H and ATP6V1G3 and ATP6V1E1 and ATP6V1C2 and ATP6V1A and ATP6V1B2 or ATP6V1D and ATP6V1H and ATP6V1F and ATP6V1E1 and ATP6V1C1 and ATP6V1A and ATP6V1G3 and ATP6V1B2 or ATP6V1D and ATP6V1H and ATP6V1F and ATP6V1G2 and ATP6V1E2 and ATP6V1C1 and ATP6V1A and ATP6V1B2 or ATP6V1D and ATP6V1F and ATP6V1G2 and ATP6V1H and ATP6V1E1 and ATP6V1A and ATP6V1B2 and ATP6V1C1 or ATP6V1D and ATP6V1F and ATP6V1G2 and ATP6V1E1 and ATP6V1C1 and ATP6V1A and ATP6V1H and ATP6V1B2 or ATP6V1D and ATP6V1F and ATP6V1G2 and ATP6V1E2 and ATP6V1H and ATP6V1A and ATP6V1B2 and ATP6V1C1 or ATP6V1D and ATP6V1F and ATP6V1G3 and ATP6V1E1 and ATP6V1C1 and ATP6V1A and ATP6V1H and ATP6V1B2 or ATP6V1D and ATP6V1F and ATP6V1G3 and ATP6V1E2 and ATP6V1H and ATP6V1C1 and ATP6V1A and ATP6V1B2 or ATP6V1D and ATP6V1F and ATP6V1E1 and ATP6V1C1 and ATP6V1A and ATP6V1H and ATP6V1G1 and ATP6V1B2 or ATP6V1D and ATP6V1F and ATP6V1G2 and ATP6V1B1 and ATP6V1H and ATP6V1E1 and ATP6V1C1 and ATP6V1A or ATP6V1D and ATP6V1F and ATP6V1E1 and ATP6V1C2 and ATP6V1A and ATP6V1H and ATP6V1G3 and ATP6V1B2 or ATP6V1D and ATP6V1H and ATP6V1F and ATP6V1E1 and ATP6V1C2 and ATP6V1A and ATP6V1G1 and ATP6V1B2 or ATP6V1D and ATP6V1F and ATP6V1G3 and ATP6V1B1 and ATP6V1E2 and ATP6V1H and ATP6V1A and ATP6V1C1 or ATP6V1D and ATP6V1F and ATP6V1H and ATP6V1G3 and ATP6V1E1 and ATP6V1B1 and ATP6V1A and ATP6V1C1 or ATP6V1D and ATP6V1F and ATP6V1H and ATP6V1E1 and ATP6V1A and ATP6V1G3 and ATP6V1C1 and ATP6V1B2 or ATP6V1D and ATP6V1F and ATP6V1A and ATP6V1E2 and ATP6V1H and ATP6V1G1 and ATP6V1C1 and ATP6V1B2 or ATP6V1D and ATP6V1F and ATP6V1G2 and ATP6V1B1 and ATP6V1E2 and ATP6V1H and ATP6V1C1 and ATP6V1A or ATP6V1D and ATP6V1F and ATP6V1H and ATP6V1G3 and ATP6V1E1 and ATP6V1C1 and ATP6V1B1 and ATP6V1A or ATP6V1D and ATP6V1H and ATP6V1F and ATP6V1E1 and ATP6V1C2 and ATP6V1G2 and ATP6V1A and ATP6V1B2 or ATP6V1D and ATP6V1F and ATP6V1G2 and ATP6V1B1 and ATP6V1H and ATP6V1E1 and ATP6V1A and ATP6V1C1 or ATP6V1D and ATP6V1F and ATP6V1C2 and ATP6V1A and ATP6V1E2 and ATP6V1H and ATP6V1G1 and ATP6V1B2 or ATP6V1D and ATP6V1H and ATP6V1F and ATP6V1E1 and ATP6V1C1 and ATP6V1A and ATP6V1G1 and ATP6V1B2 or ATP6V1D and ATP6V1H and ATP6V1F and ATP6V1B1 and ATP6V1G3 and ATP6V1E1 and ATP6V1C1 and ATP6V1A or ATP6V1D and ATP6V1H and ATP6V1F and ATP6V1C1 and ATP6V1B1 and ATP6V1A and ATP6V1E2 and ATP6V1G1 or ATP6V1D and ATP6V1F and ATP6V1E1 and ATP6V1C2 and ATP6V1B1 and ATP6V1A and ATP6V1H and ATP6V1G3 or ATP6V1D and ATP6V1H and ATP6V1F and ATP6V1G2 and ATP6V1B1 and ATP6V1E2 and ATP6V1A and ATP6V1C1 or ATP6V1D and ATP6V1H and ATP6V1F and ATP6V1C2 and ATP6V1B1 and ATP6V1A and ATP6V1E2 and ATP6V1G1 or ATP6V1D and ATP6V1F and ATP6V1H and ATP6V1E1 and ATP6V1C2 and ATP6V1A and ATP6V1G3 and ATP6V1B2 or ATP6V1D and ATP6V1F and ATP6V1C2 and ATP6V1A and ATP6V1E2 and ATP6V1H and ATP6V1G3 and ATP6V1B2 or ATP6V1D and ATP6V1F and ATP6V1G2 and ATP6V1H and ATP6V1E1 and ATP6V1A and ATP6V1B2 and ATP6V1C1 or ATP6V1D and ATP6V1F and ATP6V1G2 and ATP6V1H and ATP6V1E1 and ATP6V1C2 and ATP6V1A and ATP6V1B2 or ATP6V1D and ATP6V1F and ATP6V1G3 and ATP6V1C2 and ATP6V1A and ATP6V1E2 and ATP6V1H and ATP6V1B2 or ATP6V1D and ATP6V1F and ATP6V1E1 and ATP6V1C1 and ATP6V1A and ATP6V1H and ATP6V1G3 and ATP6V1B2 or ATP6V1D and ATP6V1H and ATP6V1F and ATP6V1G3 and ATP6V1B1 and ATP6V1E2 and ATP6V1C1 and ATP6V1A or ATP6V1D and ATP6V1F and ATP6V1H and ATP6V1C2 and ATP6V1B1 and ATP6V1A and ATP6V1E2 and ATP6V1G1 or ATP6V1D and ATP6V1H and ATP6V1F and ATP6V1E2 and ATP6V1G3 and ATP6V1A and ATP6V1B2 and ATP6V1C1 or ATP6V1D and ATP6V1H and ATP6V1F and ATP6V1C2 and ATP6V1E2 and ATP6V1G3 and ATP6V1A and ATP6V1B2 or ATP6V1D and ATP6V1F and ATP6V1B1 and ATP6V1G1 and ATP6V1H and ATP6V1E1 and ATP6V1C1 and ATP6V1A or ATP6V1D and ATP6V1H and ATP6V1F and ATP6V1E1 and ATP6V1C1 and ATP6V1B1 and ATP6V1A and ATP6V1G1 or ATP6V1D and ATP6V1F and ATP6V1G2 and ATP6V1B1 and ATP6V1A and ATP6V1E2 and ATP6V1H and ATP6V1C1 or ATP6V1D and ATP6V1F and ATP6V1H and ATP6V1G3 and ATP6V1E1 and ATP6V1C2 and ATP6V1B1 and ATP6V1A or ATP6V1D and ATP6V1F and ATP6V1B1 and ATP6V1G1 and ATP6V1H and ATP6V1E1 and ATP6V1A and ATP6V1C1 or ATP6V1D and ATP6V1F and ATP6V1G1 and ATP6V1H and ATP6V1E1 and ATP6V1A and ATP6V1B2 and ATP6V1C1 or ATP6V1D and ATP6V1F and ATP6V1E1 and ATP6V1C2 and ATP6V1B1 and ATP6V1A and ATP6V1H and ATP6V1G1 or ATP6V1D and ATP6V1H and ATP6V1F and ATP6V1G2 and ATP6V1C2 and ATP6V1E2 and ATP6V1A and ATP6V1B2 or ATP6V1D and ATP6V1F and ATP6V1E1 and ATP6V1C2 and ATP6V1G2 and ATP6V1B1 and ATP6V1A and ATP6V1H or ATP6V1D and ATP6V1F and ATP6V1B1 and ATP6V1E2 and ATP6V1G3 and ATP6V1H and ATP6V1A and ATP6V1C1 or ATP6V1D and ATP6V1F and ATP6V1B1 and ATP6V1G3 and ATP6V1E1 and ATP6V1C1 and ATP6V1A and ATP6V1H or ATP6V1D and ATP6V1H and ATP6V1F and ATP6V1G3 and ATP6V1C2 and ATP6V1B1 and ATP6V1E2 and ATP6V1A or ATP6V1D and ATP6V1H and ATP6V1F and ATP6V1E1 and ATP6V1B1 and ATP6V1A and ATP6V1G3 and ATP6V1C1 or ATP6V1D and ATP6V1H and ATP6V1F and ATP6V1G3 and ATP6V1E2 and ATP6V1C1 and ATP6V1A and ATP6V1B2 or ATP6V1D and ATP6V1F and ATP6V1E1 and ATP6V1B1 and ATP6V1A and ATP6V1H and ATP6V1G1 and ATP6V1C1 or ATP6V1D and ATP6V1F and ATP6V1G2 and ATP6V1C2 and ATP6V1B1 and ATP6V1E2 and ATP6V1H and ATP6V1A or ATP6V1D and ATP6V1F and ATP6V1H and ATP6V1E1 and ATP6V1C1 and ATP6V1A and ATP6V1G3 and ATP6V1B2 or ATP6V1D and ATP6V1F and ATP6V1C2 and ATP6V1G2 and ATP6V1E2 and ATP6V1H and ATP6V1A and ATP6V1B2 or ATP6V1D and ATP6V1F and ATP6V1G2 and ATP6V1B1 and ATP6V1E2 and ATP6V1H and ATP6V1A and ATP6V1C1 or ATP6V1D and ATP6V1H and ATP6V1F and ATP6V1E1 and ATP6V1A and ATP6V1G1 and ATP6V1C1 and ATP6V1B2 or ATP6V1D and ATP6V1F and ATP6V1G2 and ATP6V1B1 and ATP6V1A and ATP6V1E2 and ATP6V1H and ATP6V1C1 or ATP6V1D and ATP6V1F and ATP6V1G2 and ATP6V1B1 and ATP6V1H and ATP6V1E1 and ATP6V1C1 and ATP6V1A or ATP6V1D and ATP6V1H and ATP6V1F and ATP6V1G2 and ATP6V1E1 and ATP6V1C1 and ATP6V1A and ATP6V1B2 or ATP6V1D and ATP6V1F and ATP6V1G2 and ATP6V1H and ATP6V1E1 and ATP6V1C1 and ATP6V1A and ATP6V1B2 or ATP6V1D and ATP6V1F and ATP6V1G3 and ATP6V1C1 and ATP6V1A and ATP6V1E2 and ATP6V1H and ATP6V1B2 or ATP6V1D and ATP6V1H and ATP6V1F and ATP6V1G3 and ATP6V1E1 and ATP6V1A and ATP6V1C1 and ATP6V1B2 or ATP6V1D and ATP6V1F and ATP6V1G2 and ATP6V1C2 and ATP6V1A and ATP6V1E2 and ATP6V1H and ATP6V1B2 or ATP6V1D and ATP6V1F and ATP6V1G3 and ATP6V1E2 and ATP6V1H and ATP6V1A and ATP6V1B2 and ATP6V1C1 or ATP6V1D and ATP6V1F and ATP6V1G2 and ATP6V1E1 and ATP6V1A and ATP6V1H and ATP6V1B2 and ATP6V1C1 or ATP6V1D and ATP6V1F and ATP6V1G2 and ATP6V1B1 and ATP6V1E1 and ATP6V1A and ATP6V1H and ATP6V1C1 or ATP6V1D and ATP6V1F and ATP6V1H and ATP6V1C2 and ATP6V1A and ATP6V1E2 and ATP6V1G1 and ATP6V1B2 or ATP6V1D and ATP6V1F and ATP6V1G3 and ATP6V1C1 and ATP6V1B1 and ATP6V1A and ATP6V1E2 and ATP6V1H or ATP6V1D and ATP6V1H and ATP6V1F and ATP6V1G2 and ATP6V1B1 and ATP6V1E2 and ATP6V1A and ATP6V1C1 or ATP6V1D and ATP6V1F and ATP6V1G3 and ATP6V1A and ATP6V1E2 and ATP6V1H and ATP6V1C1 and ATP6V1B2 or ATP6V1D and ATP6V1F and ATP6V1G3 and ATP6V1E1 and ATP6V1C1 and ATP6V1B1 and ATP6V1A and ATP6V1H or ATP6V1D and ATP6V1H and ATP6V1F and ATP6V1G3 and ATP6V1E1 and ATP6V1C2 and ATP6V1B1 and ATP6V1A or ATP6V1D and ATP6V1F and ATP6V1H and ATP6V1G3 and ATP6V1E1 and ATP6V1A and ATP6V1C1 and ATP6V1B2 or ATP6V1D and ATP6V1H and ATP6V1F and ATP6V1G2 and ATP6V1E2 and ATP6V1A and ATP6V1B2 and ATP6V1C1 or ATP6V1D and ATP6V1F and ATP6V1H and ATP6V1B1 and ATP6V1A and ATP6V1E2 and ATP6V1G1 and ATP6V1C1 or ATP6V1D and ATP6V1F and ATP6V1H and ATP6V1G3 and ATP6V1E1 and ATP6V1C1 and ATP6V1A and ATP6V1B2 or ATP6V1D and ATP6V1F and ATP6V1E1 and ATP6V1C2 and ATP6V1G2 and ATP6V1A and ATP6V1H and ATP6V1B2 or ATP6V1D and ATP6V1F and ATP6V1C1 and ATP6V1G2 and ATP6V1B1 and ATP6V1A and ATP6V1E2 and ATP6V1H or ATP6V1D and ATP6V1H and ATP6V1F and ATP6V1G3 and ATP6V1C2 and ATP6V1E2 and ATP6V1A and ATP6V1B2 or ATP6V1D and ATP6V1F and ATP6V1H and ATP6V1E1 and ATP6V1C2 and ATP6V1B1 and ATP6V1A and ATP6V1G3 or ATP6V1D and ATP6V1H and ATP6V1F and ATP6V1E1 and ATP6V1C2 and ATP6V1B1 and ATP6V1A and ATP6V1G1 or ATP6V1D and ATP6V1F and ATP6V1C1 and ATP6V1A and ATP6V1E2 and ATP6V1H and ATP6V1G3 and ATP6V1B2 or ATP6V1D and ATP6V1F and ATP6V1E1 and ATP6V1A and ATP6V1H and ATP6V1G1 and ATP6V1C1 and ATP6V1B2 or ATP6V1D and ATP6V1H and ATP6V1F and ATP6V1G2 and ATP6V1E1 and ATP6V1B1 and ATP6V1A and ATP6V1C1 or ATP6V1D and ATP6V1F and ATP6V1G2 and ATP6V1H and ATP6V1E1 and ATP6V1C2 and ATP6V1B1 and ATP6V1A or ATP6V1D and ATP6V1F and ATP6V1C1 and ATP6V1A and ATP6V1E2 and ATP6V1H and ATP6V1G1 and ATP6V1B2 or ATP6V1D and ATP6V1F and ATP6V1B1 and ATP6V1A and ATP6V1E2 and ATP6V1H and ATP6V1G1 and ATP6V1C1 or ATP6V1D and ATP6V1F and ATP6V1G2 and ATP6V1E2 and ATP6V1H and ATP6V1C1 and ATP6V1A and ATP6V1B2 or ATP6V1D and ATP6V1H and ATP6V1F and ATP6V1E1 and ATP6V1C2 and ATP6V1G2 and ATP6V1B1 and ATP6V1A or ATP6V1D and ATP6V1H and ATP6V1F and ATP6V1E2 and ATP6V1G3 and ATP6V1C1 and ATP6V1A and ATP6V1B2 or ATP6V1D and ATP6V1F and ATP6V1E1 and ATP6V1B1 and ATP6V1A and ATP6V1H and ATP6V1G3 and ATP6V1C1 or ATP6V1D and ATP6V1H and ATP6V1F and ATP6V1C1 and ATP6V1A and ATP6V1E2 and ATP6V1G1 and ATP6V1B2 or ATP6V1D and ATP6V1F and ATP6V1G2 and ATP6V1E1 and ATP6V1C1 and ATP6V1A and ATP6V1H and ATP6V1B2 or ATP6V1D and ATP6V1F and ATP6V1G1 and ATP6V1H and ATP6V1E1 and ATP6V1C1 and ATP6V1A and ATP6V1B2 or ATP6V1D and ATP6V1H and ATP6V1F and ATP6V1E1 and ATP6V1C1 and ATP6V1G2 and ATP6V1B1 and ATP6V1A or ATP6V1D and ATP6V1F and ATP6V1G3 and ATP6V1B1 and ATP6V1A and ATP6V1E2 and ATP6V1H and ATP6V1C1 or ATP6V1D and ATP6V1F and ATP6V1G3 and ATP6V1E1 and ATP6V1C2 and ATP6V1A and ATP6V1H and ATP6V1B2 or ATP6V1D and ATP6V1F and ATP6V1G2 and ATP6V1A and ATP6V1E2 and ATP6V1H and ATP6V1C1 and ATP6V1B2 or ATP6V1D and ATP6V1F and ATP6V1G2 and ATP6V1C2 and ATP6V1E2 and ATP6V1H and ATP6V1A and ATP6V1B2 or ATP6V1D and ATP6V1F and ATP6V1H and ATP6V1C1 and ATP6V1B1 and ATP6V1A and ATP6V1E2 and ATP6V1G1 or ATP6V1D and ATP6V1H and ATP6V1F and ATP6V1E1 and ATP6V1C2 and ATP6V1A and ATP6V1G3 and ATP6V1B2 or ATP6V1D and ATP6V1H and ATP6V1F and ATP6V1C2 and ATP6V1G2 and ATP6V1B1 and ATP6V1E2 and ATP6V1A or ATP6V1D and ATP6V1F and ATP6V1G2 and ATP6V1E1 and ATP6V1A and ATP6V1H and ATP6V1B2 and ATP6V1C1 or ATP6V1D and ATP6V1F and ATP6V1G2 and ATP6V1C2 and ATP6V1B1 and ATP6V1A and ATP6V1E2 and ATP6V1H or ATP6V1D and ATP6V1F and ATP6V1H and ATP6V1E1 and ATP6V1C2 and ATP6V1A and ATP6V1G1 and ATP6V1B2 or ATP6V1D and ATP6V1F and ATP6V1C2 and ATP6V1G2 and ATP6V1B1 and ATP6V1A and ATP6V1E2 and ATP6V1H or ATP6V1D and ATP6V1H and ATP6V1F and ATP6V1C2 and ATP6V1G2 and ATP6V1E2 and ATP6V1A and ATP6V1B2 or ATP6V1D and ATP6V1F and ATP6V1B1 and ATP6V1E2 and ATP6V1G3 and ATP6V1H and ATP6V1C1 and ATP6V1A or ATP6V1D and ATP6V1F and ATP6V1H and ATP6V1E1 and ATP6V1C2 and ATP6V1G2 and ATP6V1A and ATP6V1B2 or ATP6V1D and ATP6V1F and ATP6V1G2 and ATP6V1E1 and ATP6V1C2 and ATP6V1B1 and ATP6V1A and ATP6V1H or ATP6V1D and ATP6V1H and ATP6V1F and ATP6V1E1 and ATP6V1C1 and ATP6V1G2 and ATP6V1A and ATP6V1B2 or ATP6V1D and ATP6V1F and ATP6V1H and ATP6V1A and ATP6V1E2 and ATP6V1G1 and ATP6V1C1 and ATP6V1B2 or ATP6V1D and ATP6V1F and ATP6V1G2 and ATP6V1E2 and ATP6V1H and ATP6V1C1 and ATP6V1A and ATP6V1B2 or ATP6V1D and ATP6V1F and ATP6V1G2 and ATP6V1B1 and ATP6V1E2 and ATP6V1H and ATP6V1A and ATP6V1C1 or ATP6V1D and ATP6V1F and ATP6V1G2 and ATP6V1B1 and ATP6V1E2 and ATP6V1H and ATP6V1C1 and ATP6V1A or ATP6V1D and ATP6V1F and ATP6V1C1 and ATP6V1B1 and ATP6V1A and ATP6V1E2 and ATP6V1H and ATP6V1G3 or ATP6V1D and ATP6V1F and ATP6V1G2 and ATP6V1E1 and ATP6V1C2 and ATP6V1A and ATP6V1H and ATP6V1B2 or ATP6V1D and ATP6V1F and ATP6V1H and ATP6V1C1 and ATP6V1A and ATP6V1E2 and ATP6V1G1 and ATP6V1B2 or ATP6V1D and ATP6V1F and ATP6V1G3 and ATP6V1C2 and ATP6V1E2 and ATP6V1H and ATP6V1A and ATP6V1B2 or ATP6V1D and ATP6V1F and ATP6V1C1 and ATP6V1B1 and ATP6V1A and ATP6V1E2 and ATP6V1H and ATP6V1G1 or ATP6V1D and ATP6V1F and ATP6V1E1 and ATP6V1C1 and ATP6V1B1 and ATP6V1A and ATP6V1H and ATP6V1G1 or ATP6V1D and ATP6V1H and ATP6V1F and ATP6V1G2 and ATP6V1E1 and ATP6V1C2 and ATP6V1B1 and ATP6V1A or ATP6V1D and ATP6V1F and ATP6V1C2 and ATP6V1B1 and ATP6V1A and ATP6V1E2 and ATP6V1H and ATP6V1G1 or ATP6V1D and ATP6V1F and ATP6V1G3 and ATP6V1E1 and ATP6V1C2 and ATP6V1B1 and ATP6V1A and ATP6V1H or ATP6V1D and ATP6V1F and ATP6V1G2 and ATP6V1B1 and ATP6V1E1 and ATP6V1A and ATP6V1H and ATP6V1C1 or ATP6V1D and ATP6V1H and ATP6V1F and ATP6V1E1 and ATP6V1G2 and ATP6V1A and ATP6V1C1 and ATP6V1B2 or ATP6V1D and ATP6V1H and ATP6V1F and ATP6V1B1 and ATP6V1E2 and ATP6V1G3 and ATP6V1A and ATP6V1C1 or ATP6V1D and ATP6V1F and ATP6V1G2 and ATP6V1A and ATP6V1E2 and ATP6V1H and ATP6V1C1 and ATP6V1B2 or ATP6V1D and ATP6V1H and ATP6V1F and ATP6V1C2 and ATP6V1B1 and ATP6V1E2 and ATP6V1G3 and ATP6V1A or ATP6V1D and ATP6V1H and ATP6V1F and ATP6V1G3 and ATP6V1B1 and ATP6V1E2 and ATP6V1A and ATP6V1C1 or ATP6V1D and ATP6V1F and ATP6V1A and ATP6V1E2 and ATP6V1H and ATP6V1G3 and ATP6V1C1 and ATP6V1B2 or ATP6V1D and ATP6V1F and ATP6V1G2 and ATP6V1C1 and ATP6V1B1 and ATP6V1A and ATP6V1E2 and ATP6V1H or ATP6V1D and ATP6V1H and ATP6V1F and ATP6V1E1 and ATP6V1C2 and ATP6V1B1 and ATP6V1A and ATP6V1G3 or ATP6V1D and ATP6V1H and ATP6V1F and ATP6V1E1 and ATP6V1B1 and ATP6V1A and ATP6V1G1 and ATP6V1C1 or ATP6V1D and ATP6V1H and ATP6V1F and ATP6V1E1 and ATP6V1A and ATP6V1G3 and ATP6V1C1 and ATP6V1B2 or ATP6V1D and ATP6V1F and ATP6V1H and ATP6V1E1 and ATP6V1C2 and ATP6V1B1 and ATP6V1A and ATP6V1G1 or ATP6V1D and ATP6V1F and ATP6V1B1 and ATP6V1A and ATP6V1E2 and ATP6V1H and ATP6V1G3 and ATP6V1C1 or ATP6V1D and ATP6V1F and ATP6V1C2 and ATP6V1B1 and ATP6V1A and ATP6V1E2 and ATP6V1H and ATP6V1G3 or ATP6V1D and ATP6V1H and ATP6V1F and ATP6V1G3 and ATP6V1E1 and ATP6V1C1 and ATP6V1B1 and ATP6V1A or ATP6V1D and ATP6V1F and ATP6V1G2 and ATP6V1B1 and ATP6V1E1 and ATP6V1C1 and ATP6V1A and ATP6V1H or ATP6V1D and ATP6V1H and ATP6V1F and ATP6V1G2 and ATP6V1E1 and ATP6V1C2 and ATP6V1A and ATP6V1B2 or ATP6V1D and ATP6V1F and ATP6V1B1 and ATP6V1G3 and ATP6V1H and ATP6V1E1 and ATP6V1C1 and ATP6V1A)

14. Choline phosphate intracellular transport
   choline phosphate(1-) [cytosol] <=> choline phosphate(1-) [lysosome]

15. Dihydrofolate reversible lysosomal transport
   7,8-Dihydrofolate [cytosol] <=> 7,8-Dihydrofolate [lysosome]

16. Formaldehyde transport via diffusion (lysosomall)
   Formaldehyde [lysosome] <=> Formaldehyde [cytosol]

17. L-fucose efflux from lysosome
   L-fucose [lysosome] => L-fucose [cytosol]

18. Galgluside hs intracellular transport
   galactosyl glucosyl ceramide [cytosol] <=> galactosyl glucosyl ceramide [lysosome]

19. Galactocerebroside intracellular transport
   D-galactosyl-N-acylsphingosine [cytosol] <=> D-galactosyl-N-acylsphingosine [lysosome]

20. Galactose efflux from lysosome
   D-Galactose [lysosome] => D-Galactose [cytosol]

21. Glucuronate transport into lysososme
   H+ [cytosol] + D-Glucuronate [cytosol] <=> H+ [lysosome] + D-Glucuronate [lysosome]
   Genes: SLC17A5

22. Glucose efflux from lysosome
   D-glucose [lysosome] => D-glucose [cytosol]

23. Glutamate transport, lysosomal
   L-glutamate(1-) [lysosome] => L-glutamate(1-) [cytosol]

24. Hydrogen peroxide lysosomal transport via diffusion
   Hydrogen peroxide [cytosol] <=> Hydrogen peroxide [lysosome]

25. H2O transport, lysosomal
   H2O [cytosol] <=> H2O [lysosome]

26. Hyaluronan transport, extracellular to lysosome, EC 3.2.1.35
   hyaluronan [extracellular space] => hyaluronan [lysosome]

27. Keratan sulfate II (core 2) transport, extracellular to lysosome
   keratan sulfate II (core 2-linked) [extracellular space] => keratan sulfate II (core 2-linked) [lysosome]

28. Keratan sulfate II (core 4) transport, extracellular to lysosome
   keratan sulfate II (core 4-linked) [extracellular space] => keratan sulfate II (core 4-linked) [lysosome]

29. Keratan sulfate I transport, extracellular to lysosome
   keratan sulfate I [extracellular space] => keratan sulfate I [lysosome]

30. Mannose efflux from lysosome
   D-Mannose [lysosome] => D-Mannose [cytosol]

31. Methanol transporter, lysosome
   Methanol [cytosol] <=> Methanol [lysosome]

32. Fatty acid intracellular transport
   R total [cytosol] <=> R total [lysosome]

33. S2l2fn2m2masn transport, extracellular to lysosome
   PA6 [extracellular space] => PA6 [lysosome]

34. Sgalside hs intracellular transport
   sulfatide galactocerebroside [cytosol] <=> sulfatide galactocerebroside [lysosome]

35. Sulfate transport (lysosome)
   Sulfate [lysosome] <=> Sulfate [cytosol]

36. Sphingosine intracellular transport
   sphingosine(1+) [cytosol] <=> sphingosine(1+) [lysosome]

37. Sphingomyelin intracellular transport
   sphingomyelin betaine [cytosol] <=> sphingomyelin betaine [lysosome]

38. 5,6,7,8-Tetrahydrofolate transport, diffusion, lysosomal
   5,6,7,8-Tetrahydrofolate [cytosol] <=> 5,6,7,8-Tetrahydrofolate [lysosome]

39. Udpacgal intracellular transport
   UDP-N-acetyl-D-galactosamine [cytosol] <=> UDP-N-acetyl-D-galactosamine [lysosome]

40. Udp intracellular transport
   UDP [cytosol] <=> UDP [lysosome]

Genes: SLC17A5, ATP6V0A4, ATP6V0B, ATP6V0C, ATP6V0E1, ATP6V0D2, ATP6V0D1, ATP6V0A1, TCIRG1, ATP6V0A2, ATP6V1D, ATP6V1F, ATP6V1E1, ATP6V1C2, ATP6V1A, ATP6V1H, ATP6V1G1, ATP6V1B2, ATP6V1G3, ATP6V1B1, ATP6V1E2, ATP6V1G2, ATP6V1C1